Pentose phosphate pathway in Desulfovibrio legallii
Subsystem of 571438.0 (lanl/friendlyNets), a genome-scale metabolic model of Desulfovibrio legallii. It holds 6 reactions and 5 genes.
The model file names no subsystems; reactions are grouped by the subsystem or pathway that their identifiers have in BiGG, VMH, KEGG or MetaCyc, so a group may be only a fragment of its pathway.

- 6-phospho-D-glucono-1-5-lactone + H2O -> 6-Phospho-D-gluconate + H+ in the cytosol. 6-Phospho-D-glucono-1,5-lactone lactonohydrolase (EC 3.1.1.31), encoded by SDF06193.1.
- D-fructose-6-phosphate + D-Erythrose4-phosphate -> Glyceraldehyde3-phosphate + Sedoheptulose7-phosphate in the cytosol. sedoheptulose-7-phosphate:D-glyceraldehyde-3-phosphate glyceronetransferase (EC 2.2.1.2), no gene assigned.
- Glyceraldehyde3-phosphate + Sedoheptulose7-phosphate <-> ribose-5-phosphate + D-Xylulose5-phosphate in the cytosol. Sedoheptulose-7-phosphate:D-glyceraldehyde-3-phosphate glycolaldehyde transferase (EC 2.2.1.1), encoded by SDF61551.1.
- ribose-5-phosphate <-> D-Ribulose5-phosphate in the cytosol. D-ribose-5-phosphate aldose-ketose-isomerase (EC 5.3.1.6), encoded by SDF66333.1.
- D-Ribulose5-phosphate <-> D-Xylulose5-phosphate in the cytosol. D-Ribulose-5-phosphate 3-epimerase (EC 5.1.3.1), encoded by SDF61527.1.
- ATP + ribose-5-phosphate <-> AMP + H+ + PRPP in the cytosol. ATP:D-ribose-5-phosphate diphosphotransferase (EC 2.7.6.1), encoded by SDF66133.1.

Genes: SDF66333.1, SDF61527.1, SDF06193.1, SDF66133.1, SDF61551.1